Purine catabolism in Bacteroides fragilis CL03T00C08
Subsystem of AGORA2 Bacteroides fragilis CL03T00C08, a genome-scale metabolic model of Bacteroides fragilis CL03T00C08, version 2.01. It holds 16 reactions and 22 genes.

reaction | equation | compartment | EC | gene rule | PMID
5aizc decarboxylase | 5-amino-1-(5-phospho-D-ribosyl)imidazole-4-carboxylate + H+ => 5-amino-1-(5-phospho-D-ribosyl)imidazole + CO2 | cytosol | 4.1.1.21 | (HMPREF1066_RS02220 and unknown gene) or HMPREF1066_RS02220 | -
5-Hydroxyisourate amidohydrolase | 5-Hydroxyisourate + H2O <=> 5-Hydroxy-2-oxo-4-ureido-2,5-dihydro-1H-imidazole-5-carboxylate + H+ | cytosol | - | WP_005788965.1 or HMPREF1066_RS07785 | -
2-oxo-4-hydroxy-4-carboxy-5-ureidoimidazoline decarboxylase | 5-Hydroxy-2-oxo-4-ureido-2,5-dihydro-1H-imidazole-5-carboxylate + H+ => Allantoin + CO2 | cytosol | 4.1.1.97 | WP_032532370.1 | -
adenosine hydrolase | Adenosine + H2O => Adenine + D-ribose | cytosol | 3.2.2.8 | HMPREF1066_RS00420 or WP_005781763.1 | -
Purine-Nucleoside Phosphorylase (Deoxyadenosine) | 2-deoxyadenosine + phosphate <=> 2-Deoxy-D-ribose 1-phosphate + Adenine | cytosol | 2.4.2.1 | (HMPREF1066_RS05545 or HMPREF1066_RS15410) or WP_005789915.1 | -
Purine-Nucleoside Phosphorylase (Deoxyguanosine) | Deoxyguanosine + phosphate <=> 2-Deoxy-D-ribose 1-phosphate + Guanine | cytosol | 2.4.2.1, 2.4.2.4 | (HMPREF1066_RS15410 or HMPREF1066_RS05545) or WP_005789915.1 | -
Purine-Nucleoside Phosphorylase (Deoxyinosine) | Deoxyinosine + phosphate <=> 2-Deoxy-D-ribose 1-phosphate + Hypoxanthine | cytosol | 2.4.2.1, 2.4.2.4 | (HMPREF1066_RS05545 or HMPREF1066_RS15410) or WP_005789915.1 | -
Purine-Nucleoside Phosphorylase (Inosine) | Inosine + phosphate <=> Hypoxanthine + alpha-D-Ribose 1-phosphate | cytosol | 2.4.2.1, 2.4.2.15 | (HMPREF1066_RS15410 or HMPREF1066_RS05545) or WP_005789915.1 or WP_005786213.1 | -
Purine nucleoside:orthophosphate ribosyltransferase | Nebularine + phosphate <=> Purine + alpha-D-Ribose 1-phosphate | cytosol | - | WP_005789915.1 | -
Purine-Nucleoside Phosphorylase (Guanosine) | Guanosine + phosphate <=> Guanine + alpha-D-Ribose 1-phosphate | cytosol | 2.4.2.1, 2.4.2.15 | (HMPREF1066_RS05545 or HMPREF1066_RS15410) or WP_005789915.1 or WP_005786213.1 | -
dGTP:depurinated-DNA purine transferase | dGTP + Depurinated DNA + 4 H+ <=> Dna-Containing-Guanine + Deoxyribose triphosphate | cytosol | - | HMPREF1066_RS09770 or WP_005788030.1 | -
5-Nucleotidase (IMP) | H2O + IMP => Inosine + phosphate | cytosol | 3.1.3.5, 3.1.3.99 | WP_005784454.1 or HMPREF1066_RS18570 or HMPREF1066_RS08440 or HMPREF1066_RS18565 or HMPREF1066_RS12715 | -
5-Ureido-4-imidazole carboxylate hydrolase | 5-Ureido-4-imidazole carboxylate + H2O + 2 H+ <=> 4-Amino-5-imidazolecarboxylic acid + CO2 + Ammonium | cytosol | - | HMPREF1066_RS10235 | -
Ureidoglycine aminohydrolase | H2O + Ureidoglycine <=> Ammonium + (-)-Ureidoglycolate | cytosol | 3.5.3.26 | HMPREF1066_RS10235 | -
xanthine phosphoribosyltransferase | 5-Phospho-alpha-D-ribose 1-diphosphate + Xanthine => Diphosphate + Xanthosine 5-phosphate | cytosol | 2.4.2.22, 2.4.2.8 | 997878.3.1738.peg | -
Xanthine phosphoribosyltransferase, reversible | Diphosphate + Xanthosine 5-phosphate <=> 5-Phospho-alpha-D-ribose 1-diphosphate + Xanthine | cytosol | 2.4.2.22, 2.4.2.8 | HMPREF1066_RS15785 or (WP_005786581.1 or HMPREF1066_RS13135) | -